Pathway: Glycolysis / Gluconeogenesis - Sphingopyxis sp. FD7
KEGG pathway spfd00010
Organism: Sphingopyxis sp. FD7 (Prokaryotes > Bacteria > Alphaproteobacteria > Sphingopyxis)
Projected from a reference pathway through KEGG orthologs, so not all of it need apply to this organism.
Only part of this genome's gene assignments is listed here.
Class: Metabolism > Carbohydrate metabolism

Gluconeogenesis, oxaloacetate => fructose-6P (module M00003, complete in this genome):
1) Oxaloacetate => Phosphoenolpyruvate. ATP + Oxaloacetate <=> ADP + Phosphoenolpyruvate + CO2 (R00341, EC 4.1.1.49). Catalysed by phosphoenolpyruvate carboxykinase (ATP): SPYCA_2398.
2) Phosphoenolpyruvate <=> 2-Phospho-D-glycerate. Reaction R00658.
3) 2-Phospho-D-glycerate <=> 3-Phospho-D-glycerate (R01518, EC 5.4.2.11). Catalysed by 2,3-bisphosphoglycerate-dependent phosphoglycerate mutase: SPYCA_3112.
4) 3-Phospho-D-glycerate <=> 3-Phospho-D-glyceroyl phosphate. ATP + 3-Phospho-D-glycerate <=> ADP + 3-Phospho-D-glyceroyl phosphate (R01512, EC 2.7.2.3). Catalysed by phosphoglycerate kinase: pgk (SPYCA_1242).
5) 3-Phospho-D-glyceroyl phosphate <=> D-Glyceraldehyde 3-phosphate. D-Glyceraldehyde 3-phosphate + Orthophosphate + NAD+ <=> 3-Phospho-D-glyceroyl phosphate + NADH + H+ (R01061, EC 1.2.1.12). Catalysed by glyceraldehyde 3-phosphate dehydrogenase (phosphorylating): gapA (SPYCA_1243).
6) D-Glyceraldehyde 3-phosphate <=> Glycerone phosphate (R01015, EC 5.3.1.1). Catalysed by triosephosphate isomerase (TIM): SPYCA_1071.
7) Glycerone phosphate + D-Glyceraldehyde 3-phosphate <=> D-Fructose 1,6-bisphosphate. D-Fructose 1,6-bisphosphate <=> Glycerone phosphate + D-Glyceraldehyde 3-phosphate (R01068, EC 4.1.2.13). Catalysed by fructose-bisphosphate aldolase, class I: SPYCA_1241.
8) D-Fructose 1,6-bisphosphate => D-Fructose 6-phosphate. D-Fructose 1,6-bisphosphate + H2O <=> D-Fructose 6-phosphate + Orthophosphate (R00762, EC 3.1.3.11). Catalysed by fructose-1,6-bisphosphatase II / sedoheptulose-1,7-bisphosphatase: glpX (SPYCA_2627).

Glycolysis (Embden-Meyerhof pathway), glucose => pyruvate (module M00001, partly present):
1) alpha-D-Glucose => alpha-D-Glucose 6-phosphate. ATP + alpha-D-Glucose <=> ADP + alpha-D-Glucose 6-phosphate (R01786, EC 2.7.1.2). Catalysed by glucokinase: SPYCA_1010.
2) alpha-D-Glucose 6-phosphate <=> D-Fructose 6-phosphate (R13199, EC 5.3.1.9). Catalysed by glucose-6-phosphate isomerase: pgi (SPYCA_1116).
3) D-Fructose 6-phosphate => D-Fructose 1,6-bisphosphate. Reaction R00756 or R05805.
4) D-Fructose 1,6-bisphosphate <=> Glycerone phosphate + D-Glyceraldehyde 3-phosphate. Reaction R01068 (SPYCA_1241), as in step 7 of module M00003.
5) Glycerone phosphate <=> D-Glyceraldehyde 3-phosphate. Reaction R01015 (SPYCA_1071), as in step 6 of module M00003.
6) D-Glyceraldehyde 3-phosphate <=> 3-Phospho-D-glyceroyl phosphate. Reaction R01061 (gapA), as in step 5 of module M00003.
7) 3-Phospho-D-glyceroyl phosphate <=> 3-Phospho-D-glycerate. Reaction R01512 (pgk), as in step 4 of module M00003.
8) 3-Phospho-D-glycerate <=> 2-Phospho-D-glycerate. Reaction R01518 (SPYCA_3112), as in step 3 of module M00003.
9) 2-Phospho-D-glycerate <=> Phosphoenolpyruvate. Reaction R00658.
10) Phosphoenolpyruvate => Pyruvate. ATP + Pyruvate <=> ADP + Phosphoenolpyruvate (R00200, EC 2.7.1.40). Catalysed by pyruvate kinase: SPYCA_0284.

Further reactions:
  Pyruvate <=> Acetyl-CoA. 2 Reduced ferredoxin + Acetyl-CoA + CO2 + 2 H+ <=> 2 Oxidized ferredoxin + Pyruvate + CoA (R01196, EC 1.2.7.11). Catalysed by 2-oxoglutarate/2-oxoacid ferredoxin oxidoreductase subunit alpha: SPYCA_1423; 2-oxoglutarate/2-oxoacid ferredoxin oxidoreductase subunit beta: SPYCA_1422.
  Pyruvate + Thiamin diphosphate => 2-(alpha-Hydroxyethyl)thiamine diphosphate. Pyruvate + Thiamin diphosphate <=> 2-(alpha-Hydroxyethyl)thiamine diphosphate + CO2 (R00014, EC 1.2.4.1). Catalysed by pyruvate dehydrogenase E1 component subunit alpha: SPYCA_0855; pyruvate dehydrogenase E1 component subunit beta: pdhB (SPYCA_0856).
  2-(alpha-Hydroxyethyl)thiamine diphosphate + Enzyme N6-(lipoyl)lysine <=> [Dihydrolipoyllysine-residue acetyltransferase] S-acetyldihydrolipoyllysine + Thiamin diphosphate (R03270, EC 1.2.4.1). Catalysed by pyruvate dehydrogenase E1 component subunit alpha: SPYCA_0855; pyruvate dehydrogenase E1 component subunit beta: pdhB.
  [Dihydrolipoyllysine-residue acetyltransferase] S-acetyldihydrolipoyllysine <=> Acetyl-CoA + Enzyme N6-(dihydrolipoyl)lysine. Acetyl-CoA + Enzyme N6-(dihydrolipoyl)lysine <=> CoA + [Dihydrolipoyllysine-residue acetyltransferase] S-acetyldihydrolipoyllysine (R02569, EC 2.3.1.12). Catalysed by pyruvate dehydrogenase E2 component (dihydrolipoyllysine-residue acetyltransferase): SPYCA_1142.
  beta-D-Glucose => beta-D-Glucose 6-phosphate. ATP + beta-D-Glucose <=> ADP + beta-D-Glucose 6-phosphate (R01600, EC 2.7.1.2). Catalysed by glucokinase: SPYCA_1010.
  alpha-D-Glucose 6-phosphate <=> beta-D-Glucose 6-phosphate (R02739, EC 5.3.1.9). Catalysed by glucose-6-phosphate isomerase: pgi.
  alpha-D-Glucose 6-phosphate <=> beta-D-Fructose 6-phosphate (R02740, EC 5.3.1.9). Catalysed by glucose-6-phosphate isomerase: pgi.
  Pyruvate <=> Phosphoenolpyruvate. ATP + Pyruvate + Orthophosphate <=> AMP + Phosphoenolpyruvate + Diphosphate (R00206, EC 2.7.9.1). Catalysed by pyruvate, orthophosphate dikinase: SPYCA_0913.
  Acetate => Acetyl-CoA. ATP + Acetate + CoA <=> AMP + Diphosphate + Acetyl-CoA (R00235, EC 6.2.1.1). Catalysed by acetyl-CoA synthetase: SPYCA_1987.
  Acetaldehyde <=> Acetate. Acetaldehyde + NAD+ + H2O <=> Acetate + NADH + H+ (R00710, EC 1.2.1.3). Catalysed by aldehyde dehydrogenase (NAD+): SPYCA_0211.
  Ethanol => Acetaldehyde. Ethanol + Ubiquinone <=> Acetaldehyde + Ubiquinol (R09479, EC 1.1.5.5). Catalysed by alcohol dehydrogenase (quinone), dehydrogenase subunit: SPYCA_0318.

Modules complete in this genome:
  Glycolysis, core module involving three-carbon compounds (M00002)
  Gluconeogenesis, oxaloacetate => fructose-6P (M00003)
